Cardiolipin Biosynthesis CL(i-12:0/i-20:0/23:0/24:0) (PW500357)

Organism: Homo sapiens
Category: Metabolic

Description
Cardiolipin (CL) is an important component of the inner mitochondrial membrane where it constitutes about 20% of the total lipid composition. It is essential for the optimal function of numerous enzymes that are involved in mitochondrial energy metabolism (Wikipedia). Cardiolipin biosynthesis occurs mainly in the mitochondria, but there also exists an alternative synthesis route for CDP-diacylglycerol that takes place in the endoplasmic reticulum. This second route may supplement this pathway. All membrane-localized enzymes are coloured dark green in the image. First, dihydroxyacetone phosphate (or glycerone phosphate) from glycolysis is used by the cytosolic enzyme glycerol-3-phosphate dehydrogenase [NAD(+)] to synthesize sn-glycerol 3-phosphate. Second, the mitochondrial outer membrane enzyme glycerol-3-phosphate acyltransferase esterifies an acyl-group to the sn-1 position of sn-glycerol 3-phosphate to form 1-acyl-sn-glycerol 3-phosphate (lysophosphatidic acid or LPA). Third, the enzyme 1-acyl-sn-glycerol-3-phosphate acyltransferase converts LPA into phosphatidic acid (PA or 1,2-diacyl-sn-glycerol 3-phosphate) by esterifying an acyl-group to the sn-2 position of the glycerol backbone. PA is then transferred to the inner mitochondrial membrane to continue cardiolipin synthesis. Fourth, magnesium-dependent phosphatidate cytidylyltransferase catalyzes the conversion of PA into CDP-diacylglycerol. Fifth, CDP-diacylglycerol--glycerol-3-phosphate 3-phosphatidyltransferase synthesizes phosphatidylglycerophosphate (PGP). Sixth, phosphatidylglycerophosphatase and protein-tyrosine phosphatase dephosphorylates PGP to form phosphatidylglycerol (PG). Last, cardiolipin synthase catalyzes the synthesis of cardiolipin by transferring a phosphatidyl group from a second CDP-diacylglycerol to PG. It requires a divalent metal cation cofactor.

Proteins
Glycerol-3-phosphate dehydrogenase [NAD(+)], cytoplasmic (GPD1, P21695); 1-Acyl-sn-glycerol-3-phosphate acyltransferase epsilon (AGPAT5, Q9NUQ2); Phosphatidate cytidylyltransferase 2 (CDS2, O95674); CDP-diacylglycerol--glycerol-3-phosphate 3-phosphatidyltransferase, mitochondrial (PGS1, Q32NB8); Phosphatidylglycerophosphatase and protein-tyrosine phosphatase 1 (PTPMT1, Q8WUK0); Cardiolipin synthase (CRLS1, Q9UJA2); Glycerol-3-phosphate acyltransferase

Genes in the diagram
GPAM

Metabolites
CDP-DG(i-12:0/i-20:0); Coenzyme A; Cytidine monophosphate; Cytidine triphosphate; Dihydroxyacetone phosphate; Glycerol 3-phosphate; Hydrogen Ion; Isododecanoyl-CoA; Isoeicosanoyl-CoA; LysoPA(i-12:0/0:0); NAD; NADH; PA(i-12:0/i-20:0); PG(16:0/16:0); PGP(i-12:0/i-20:0); Phosphate; Pyrophosphate; Water

Reactions among these elements
1. Dihydroxyacetone phosphate + NADH => Glycerol 3-phosphate + NAD; enzyme: Glycerol-3-phosphate dehydrogenase [NAD(+)], cytoplasmic (GPD1)
2. Isododecanoyl-CoA + Glycerol 3-phosphate => Coenzyme A + LysoPA(i-12:0/0:0); enzyme: Glycerol-3-phosphate acyltransferase (GPAM)
3. LysoPA(i-12:0/0:0) + Isoeicosanoyl-CoA => PA(i-12:0/i-20:0) + Coenzyme A; enzyme: 1-Acyl-sn-glycerol-3-phosphate acyltransferase epsilon (AGPAT5)
4. Cytidine triphosphate + PA(i-12:0/i-20:0) => Pyrophosphate + CDP-DG(i-12:0/i-20:0); enzyme: Phosphatidate cytidylyltransferase 2 (CDS2)
5. CDP-DG(i-12:0/i-20:0) + Glycerol 3-phosphate => PGP(i-12:0/i-20:0) + Cytidine monophosphate; enzyme: CDP-diacylglycerol--glycerol-3-phosphate 3-phosphatidyltransferase, mitochondrial (PGS1)

References
PMID 16678169, PMID 21173190, PMID 22409430